# De Novo Triacylglycerol Biosynthesis TG(18:4(6Z,9Z,12Z,15Z)/18:4(6Z,9Z,12Z,15Z)/20:1(11Z)) (SMP0076013, PW077029)

Organism: Bos taurus
Category: Metabolic

## Summary
A triglyceride (TG, triacylglycerol, TAG, or triacylglyceride) is an ester derived from glycerol and three fatty acids. Triglycerides are the main constituents of body fat in humans and other animals, as well as vegetable fat. They are also present in the blood to enable the bidirectional transference of adipose fat and blood glucose from the liver, and are a major component of human skin oils (Wikipedia). De novo biosynthesis of triglycerides is also known as the phosphatidic acid pathway, and it is mainly associated with the liver and adipose tissue. All membrane-localized enzymes are coloured dark green in the image. First, dihydroxyacetone phosphate (or glycerone phosphate) from glycolysis is used by the cytosolic enzyme glycerol-3-phosphate dehydrogenase [NAD(+)] to synthesize sn-glycerol 3-phosphate. Second, the mitochondrial outer membrane enzyme glycerol-3-phosphate acyltransferase esterifies an acyl-group to the sn-1 position of sn-glycerol 3-phosphate to form 1-acyl-sn-glycerol 3-phosphate (lysophosphatidic acid or LPA). The next three steps are localized to the endoplasmic reticulum membrane. The enzyme 1-acyl-sn-glycerol-3-phosphate acyltransferase converts LPA into phosphatidic acid (1,2-diacyl-sn-glycerol 3-phosphate) by esterifying an acyl-group to the sn-2 position of the glycerol backbone. Next, magnesium-dependent phosphatidate phosphatase catalyzes the conversion of phosphatidic acid into diacylglycerol. Last, the enzyme diacylglycerol O-acyltransferase synthesizes triacylglycerol from diacylglycerol and a fatty acyl-CoA.

## Reactions and transport
1. NADH + Dihydroxyacetone phosphate + Hydrogen Ion => NAD + Glycerol 3-phosphate; enzyme: Glycerol-3-phosphate dehydrogenase [NAD(+)], cytoplasmic (GPD1)
2. Glycerol 3-phosphate + Stearidonoyl-CoA => Coenzyme A + LPA(18:4(6Z,9Z,12Z,15Z)/0:0); enzyme: Dihydroxyacetone phosphate acyltransferase (GNPAT)
3. Transport: LPA(18:4(6Z,9Z,12Z,15Z)/0:0) [Mitochondrial Outer Membrane] => LPA(18:4(6Z,9Z,12Z,15Z)/0:0) [Endoplasmic Reticulum Membrane]
4. LPA(18:4(6Z,9Z,12Z,15Z)/0:0) + Stearidonoyl-CoA => Coenzyme A + PA(18:4(6Z,9Z,12Z,15Z)/18:4(6Z,9Z,12Z,15Z)); enzyme: 1-acyl-sn-glycerol-3-phosphate acyltransferase alpha (AGPAT1)
5. Water + PA(18:4(6Z,9Z,12Z,15Z)/18:4(6Z,9Z,12Z,15Z)) => DG(18:4(6Z,9Z,12Z,15Z)/18:4(6Z,9Z,12Z,15Z)/0:0) + Phosphate; enzyme: Lipin 1 (LPIN1)
6. DG(18:4(6Z,9Z,12Z,15Z)/18:4(6Z,9Z,12Z,15Z)/0:0) + Gondoyl-CoA => Coenzyme A + TG(18:4(6Z,9Z,12Z,15Z)/18:4(6Z,9Z,12Z,15Z)/20:1(11Z)); enzyme: Diacylglycerol O-acyltransferase 1 (DGAT1)

## Linked pathways
Glycolysis via Dihydroxyacetone phosphate

## Proteins
Glycerol-3-phosphate dehydrogenase [NAD(+)], cytoplasmic (GPD1, Q5EA88); Dihydroxyacetone phosphate acyltransferase (GNPAT, A4IF87); Lipin 1 (LPIN1, E1BPE8); Diacylglycerol O-acyltransferase 1 (DGAT1, Q8MK44); 1-acyl-sn-glycerol-3-phosphate acyltransferase alpha (AGPAT1, Q95JH2)

## Metabolites
Coenzyme A; DG(18:4(6Z,9Z,12Z,15Z)/18:4(6Z,9Z,12Z,15Z)/0:0); Dihydroxyacetone phosphate; Glycerol 3-phosphate; Gondoyl-CoA; Hydrogen Ion; LPA(18:4(6Z,9Z,12Z,15Z)/0:0); NAD; NADH; PA(18:4(6Z,9Z,12Z,15Z)/18:4(6Z,9Z,12Z,15Z)); Phosphate; Stearidonoyl-CoA; TG(18:4(6Z,9Z,12Z,15Z)/18:4(6Z,9Z,12Z,15Z)/20:1(11Z)); Water